Organism: Bos taurus
Category: Metabolic
Propagated by homology from PW032777

Reactions and transport
1. NADH + Dihydroxyacetone phosphate + Hydrogen Ion => NAD + Glycerol 3-phosphate; catalysed by Glycerol-3-phosphate dehydrogenase [NAD(+)], cytoplasmic (GPD1)
2. Decanoyl-CoA + Glycerol 3-phosphate => Coenzyme A + LPA(10:0/0:0); catalysed by Dihydroxyacetone phosphate acyltransferase (GNPAT)
3. Transport: LPA(10:0/0:0) [Mitochondrial Outer Membrane] => LPA(10:0/0:0) [Endoplasmic Reticulum Membrane]
4. Heneicosanoyl-CoA + LPA(10:0/0:0) => Coenzyme A + PA(10:0/21:0); catalysed by 1-acyl-sn-glycerol-3-phosphate acyltransferase alpha (AGPAT1)
5. Water + PA(10:0/21:0) => DG(10:0/21:0/0:0) + Phosphate; catalysed by Lipin 1 (LPIN1)
6. DG(10:0/21:0/0:0) + Isotetradecanoyl-CoA => Coenzyme A + TG(10:0/21:0/i-14:0); catalysed by Diacylglycerol O-acyltransferase 1 (DGAT1)

Linked pathways
Glycolysis via Dihydroxyacetone phosphate

Proteins
Glycerol-3-phosphate dehydrogenase [NAD(+)], cytoplasmic (GPD1, Q5EA88); Dihydroxyacetone phosphate acyltransferase (GNPAT, A4IF87); Lipin 1 (LPIN1, E1BPE8); Diacylglycerol O-acyltransferase 1 (DGAT1, Q8MK44); 1-acyl-sn-glycerol-3-phosphate acyltransferase alpha (AGPAT1, Q95JH2)

Metabolites
Coenzyme A; DG(10:0/21:0/0:0); Decanoyl-CoA; Dihydroxyacetone phosphate; Glycerol 3-phosphate; Heneicosanoyl-CoA; Hydrogen Ion; Isotetradecanoyl-CoA; LPA(10:0/0:0); NAD; NADH; PA(10:0/21:0); Phosphate; TG(10:0/21:0/i-14:0); Water

Description
A triglyceride (TG, triacylglycerol, TAG, or triacylglyceride) is an ester derived from glycerol and three fatty acids. Triglycerides are the main constituents of body fat in humans and other animals, as well as vegetable fat. They are also present in the blood to enable the bidirectional transference of adipose fat and blood glucose from the liver, and are a major component of human skin oils (Wikipedia). De novo biosynthesis of triglycerides is also known as the phosphatidic acid pathway, and it is mainly associated with the liver and adipose tissue. All membrane-localized enzymes are coloured dark green in the image. First, dihydroxyacetone phosphate (or glycerone phosphate) from glycolysis is used by the cytosolic enzyme glycerol-3-phosphate dehydrogenase [NAD(+)] to synthesize sn-glycerol 3-phosphate. Second, the mitochondrial outer membrane enzyme glycerol-3-phosphate acyltransferase esterifies an acyl-group to the sn-1 position of sn-glycerol 3-phosphate to form 1-acyl-sn-glycerol 3-phosphate (lysophosphatidic acid or LPA). The next three steps are localized to the endoplasmic reticulum membrane. The enzyme 1-acyl-sn-glycerol-3-phosphate acyltransferase converts LPA into phosphatidic acid (1,2-diacyl-sn-glycerol 3-phosphate) by esterifying an acyl-group to the sn-2 position of the glycerol backbone. Next, magnesium-dependent phosphatidate phosphatase catalyzes the conversion of phosphatidic acid into diacylglycerol. Last, the enzyme diacylglycerol O-acyltransferase synthesizes triacylglycerol from diacylglycerol and a fatty acyl-CoA.

References
PMID 8944226

Pathway: De Novo Triacylglycerol Biosynthesis TG(10:0/21:0/i-14:0) (SMP0108718, PW109760)